A KEGG organism pathway
Organism: Neisseria gonorrhoeae FA 1090 (Prokaryotes > Bacteria > Betaproteobacteria > Neisseria)
The steps and any description are KEGG's general ones. This genome's genes are matched to them by orthology.

Reaction sequence 1
1. Pyruvate + Thiamin diphosphate => 2-(alpha-Hydroxyethyl)thiamine diphosphate. Pyruvate + Thiamin diphosphate <=> 2-(alpha-Hydroxyethyl)thiamine diphosphate + CO2 (R00014, EC 1.2.4.1). Catalysed by pyruvate dehydrogenase E1 component: aceE (NGO_0565).
2. 2-(alpha-Hydroxyethyl)thiamine diphosphate + Enzyme N6-(lipoyl)lysine <=> [Dihydrolipoyllysine-residue acetyltransferase] S-acetyldihydrolipoyllysine + Thiamin diphosphate (R03270, EC 1.2.4.1). Catalysed by pyruvate dehydrogenase E1 component: aceE.
3. [Dihydrolipoyllysine-residue acetyltransferase] S-acetyldihydrolipoyllysine <=> Acetyl-CoA + Enzyme N6-(dihydrolipoyl)lysine. Acetyl-CoA + Enzyme N6-(dihydrolipoyl)lysine <=> CoA + [Dihydrolipoyllysine-residue acetyltransferase] S-acetyldihydrolipoyllysine (R02569, EC 2.3.1.12). Catalysed by pyruvate dehydrogenase E2 component (dihydrolipoyllysine-residue acetyltransferase): NGO_0564.
* Alternative to steps 1-3: Pyruvate => Acetyl-CoA. Pyruvate + CoA + NAD+ <=> Acetyl-CoA + CO2 + NADH + H+ (R00209, EC 1.2.1.104). Catalysed by pyruvate dehydrogenase E1 component: aceE; dihydrolipoyl dehydrogenase: NGO_0562, NGO_0915, NGO_0925; pyruvate dehydrogenase E2 component (dihydrolipoyllysine-residue acetyltransferase): NGO_0564.
4. Enzyme N6-(dihydrolipoyl)lysine <=> Enzyme N6-(lipoyl)lysine. Enzyme N6-(dihydrolipoyl)lysine + NAD+ <=> Enzyme N6-(lipoyl)lysine + NADH + H+ (R07618, EC 1.8.1.4). Catalysed by dihydrolipoyl dehydrogenase: NGO_0562, NGO_0915, NGO_0925.

Reaction sequence 2
1. Acetyl-CoA <=> Acetyl phosphate. Acetyl-CoA + Orthophosphate <=> CoA + Acetyl phosphate (R00230, EC 2.3.1.8). Catalysed by phosphate acetyltransferase: NGO_0214.
2. Acetyl phosphate <=> Acetate. ATP + Acetate <=> ADP + Acetyl phosphate (R00315, EC 2.7.2.1). Catalysed by acetate kinase: NGO_1521, NGO_0977.

Further reactions
* Phosphoenolpyruvate => Oxaloacetate. Orthophosphate + Oxaloacetate <=> H2O + Phosphoenolpyruvate + CO2 (R00345, EC 4.1.1.31). Catalysed by phosphoenolpyruvate carboxylase: NGO_2020.
* Pyruvate <=> Phosphoenolpyruvate. ATP + Pyruvate + H2O <=> AMP + Phosphoenolpyruvate + Orthophosphate (R00199, EC 2.7.9.2). Catalysed by pyruvate, water dikinase: NGO_0200.
* Phosphoenolpyruvate => Pyruvate. ATP + Pyruvate <=> ADP + Phosphoenolpyruvate (R00200, EC 2.7.1.40). Catalysed by pyruvate kinase: NGO_1881.
* Acetyl-CoA => Malonyl-CoA. ATP + Acetyl-CoA + HCO3- <=> ADP + Orthophosphate + Malonyl-CoA (R00742, EC 6.4.1.2). Catalysed by acetyl-CoA carboxylase, biotin carboxylase subunit: NGO_0044; acetyl-CoA carboxylase carboxyl transferase subunit alpha: NGO_0821; acetyl-CoA carboxylase carboxyl transferase subunit beta: NGO_0249; acetyl-CoA carboxylase biotin carboxyl carrier protein: NGO_0045.
* Acetyl-CoA => alpha-Isopropylmalate. alpha-Isopropylmalate + CoA <=> Acetyl-CoA + 3-Methyl-2-oxobutanoic acid + H2O (R01213, EC 2.3.3.13). Catalysed by 2-isopropylmalate synthase: NGO_0848.
* Pyruvate <=> (R)-Lactate. (R)-Lactate + Quinone <=> Pyruvate + Hydroquinone (R11591, EC 1.1.5.12). Catalysed by D-lactate dehydrogenase (quinone): NGO_0890.
* (R)-Lactate <=> Pyruvate. (R)-Lactate + NAD+ <=> Pyruvate + NADH + H+ (R00704, EC 1.1.1.28). Catalysed by D-lactate dehydrogenase (quinone): NGO_0890; D-lactate dehydrogenase: NGO_1336.
* Phosphoenolpyruvate => Pyruvate. Nucleoside triphosphate + Pyruvate <=> NDP + Phosphoenolpyruvate (R02320, EC 2.7.1.40). Catalysed by pyruvate kinase: NGO_1881.
* (S)-Malate <=> Fumarate. (S)-Malate <=> Fumarate + H2O (R01082, EC 4.2.1.2). Catalysed by fumarate hydratase, class II: NGO_1029.
* (S)-Malate <=> Oxaloacetate. (S)-Malate + FAD <=> Oxaloacetate + FADH2 (R01257, EC 1.1.5.4). Catalysed by malate dehydrogenase (quinone): NGO_1980.
* (S)-Lactate => Pyruvate. (S)-Lactate + 2 Ferricytochrome c <=> Pyruvate + 2 Ferrocytochrome c + 2 H+ (R00196, EC 1.1.2.3). Catalysed by L-lactate dehydrogenase (cytochrome): lldD (NGO_0639).
* Ethanol <=> Acetaldehyde. Ethanol + NAD+ <=> Acetaldehyde + NADH + H+ (R00754, EC 1.1.1.1). Catalysed by alcohol dehydrogenase, propanol-preferring: adhP (NGO_1442).
* (R)-S-Lactoylglutathione => (R)-Lactate. (R)-S-Lactoylglutathione + H2O <=> Glutathione + (R)-Lactate (R01736, EC 3.1.2.6). Catalysed by hydroxyacylglutathione hydrolase: NGO_1187, NGO_2033.
* (R)-S-Lactoylglutathione <=> Methylglyoxal. (R)-S-Lactoylglutathione <=> Glutathione + Methylglyoxal (R02530, EC 4.4.1.5). Catalysed by lactoylglutathione lyase: NGO_08805.

This pathway is Pyruvate metabolism - Neisseria gonorrhoeae FA 1090.
KEGG pathway ngo00620
Class: Metabolism > Carbohydrate metabolism

Modules complete in this genome
* Phosphate acetyltransferase-acetate kinase pathway, acetyl-CoA => acetate (M00579)
* Pyruvate oxidation, pyruvate => acetyl-CoA (M00307)
